One subsystem of Cupriavidus_1 (cgj-tang/MAMBO_MCMC_run), a genome-scale metabolic model of an organism or community that the file does not name: 11 reactions and 17 genes.
The model file names no subsystems; reactions are grouped by the subsystem or pathway that their identifiers have in BiGG, VMH, KEGG or MetaCyc, so a group may be only a fragment of its pathway.

1. (2S,3R)-3-Hydroxybutane-1,2,3-tricarboxylate hydro-lyase, EC 4.2.1.99
   Methylisocitrate ⇌ H2O + cis-2-Methylaconitate  (cytosol_0)
   Genes: kb|g.1152.peg.2222

2. 2-Hydroxybutane-1,2,3-tricarboxylate hydro-lyase, EC 4.2.1.79
   2-Methylcitrate ⇌ H2O + cis-2-Methylaconitate  (cytosol_0)
   Genes: (kb|g.1152.peg.1295) or (kb|g.1152.peg.1534)

3. Acetoacetyl-CoA:acetate CoA-transferase, EC 2.8.3.-, 2.8.3.8
   Acetate + Acetoacetyl-CoA ⇌ Acetyl-CoA + Acetoacetate  (cytosol_0)
   Genes: unknown gene and (kb|g.1152.peg.2758)

4. Glycerone-phosphate phospho-lyase, EC 4.2.3.3
   Glycerone-phosphate → Phosphate + H+ + 2-Oxopropanal  (cytosol_0)
   Genes: kb|g.1152.peg.406

5. Propinol adenylate:CoA ligase (AMP-forming), EC 6.2.1.1, 6.2.1.17
   CoA + Propionyladenylate → AMP + Propionyl-CoA  (cytosol_0)
   Genes: (kb|g.1152.peg.2773) or (kb|g.1152.peg.492) or (kb|g.1152.peg.4976) or (kb|g.1152.peg.1038)

6. Propanoate:CoA ligase (ADP-forming), EC 6.2.1.13
   ATP + CoA + Propionate ⇌ ADP + Phosphate + Propionyl-CoA  (cytosol_0)
   Genes: (kb|g.1152.peg.2065) and ((kb|g.1152.peg.2773) or (kb|g.1152.peg.492) or (kb|g.1152.peg.4976) or (kb|g.1152.peg.1038))

7. acetyl-CoA:phosphate acetyltransferase, EC 2.3.1.-, 2.3.1.222, 2.3.1.8
   Phosphate + H+ + Propionyl-CoA ⇌ CoA + Propionyl phosphate  (cytosol_0)
   Genes: (kb|g.1152.peg.5719) or (kb|g.1152.peg.5581)

8. ATP:acetate phosphotransferase, EC 2.7.2.1, 2.7.2.15
   ATP + H+ + Propionate ⇌ ADP + Propionyl phosphate  (cytosol_0)
   Genes: (kb|g.1152.peg.913) or (kb|g.1152.peg.5561)

9. 2-Methylcitrate oxaloacetate-lyase, EC 2.3.3.5, 4.1.3.31
   H2O + Oxaloacetate + Propionyl-CoA → CoA + H+ + 2-Methylcitrate  (cytosol_0)
   Genes: (kb|g.1152.peg.1849) or (kb|g.1152.peg.2274)

10. Propanoate:CoA ligase (AMP-forming), EC 6.2.1.1, 6.2.1.17
   PPi + Propionyladenylate → ATP + H+ + Propionate  (cytosol_0)
   Genes: (kb|g.1152.peg.2773) or (kb|g.1152.peg.492) or (kb|g.1152.peg.4976) or (kb|g.1152.peg.1038)

11. (2S,3R)-3-Hydroxybutane-1,2,3-tricarboxylate pyruvate-lyase, EC 4.1.3.30
   Methylisocitrate ⇌ Pyruvate + Succinate  (cytosol_0)
   Genes: kb|g.1152.peg.1025

Genes: kb|g.1152.peg.2222, kb|g.1152.peg.2758, kb|g.1152.peg.406, kb|g.1152.peg.2065, kb|g.1152.peg.2773, kb|g.1152.peg.492, kb|g.1152.peg.4976, kb|g.1152.peg.1038, kb|g.1152.peg.1295, kb|g.1152.peg.1534, kb|g.1152.peg.5719, kb|g.1152.peg.5581, kb|g.1152.peg.1025, kb|g.1152.peg.913, kb|g.1152.peg.5561, kb|g.1152.peg.1849, kb|g.1152.peg.2274

Subsystem: Propanoate metabolism